One subsystem of 2702.499 (emmamglass/bacterialvaginosis_interactions), a genome-scale metabolic model of Gardnerella vaginalis: 33 reactions and 5 genes.
The model file names no subsystems; reactions are grouped by the subsystem or pathway that their identifiers have in BiGG, VMH, KEGG or MetaCyc, so a group may be only a fragment of its pathway.
Gene identifiers with a prefix, such as gvg:HMPREF0421_20805, appear to be sequence matches in KEGG and can belong to other species.

1. Acyl-Coenzyme A Ligase, EC 6.2.1.3
   CoA + Palmitate + ATP -> Palmitoyl-CoA + PPi + AMP + H+  (cytosol)
   Genes: gvg:HMPREF0421_20805 or gvg:HMPREF0421_20952 or gvh:HMPREF9231_0834

2. 3-Oxo-Dodecanoyl-[Acyl-Carrier Protein] Reductase, EC 1.1.1.100, 2.3.1.85, 2.3.1.86
   D-3-Hydroxydodecanoyl-[acp] + NADP <-> 3-oxododecanoyl-acp + NADPH  (cytosol)
   Genes: gvg:HMPREF0421_21228

3. 3-oxo-dodecanoyl-[acyl-carrier protein] synthase, EC 2.3.1.179, 2.3.1.180, 2.3.1.41
   Decanoyl-ACP + Malonyl-acyl-carrierprotein- <-> CO2 + 3-oxododecanoyl-acp + ACP  (cytosol)
   Genes: gvg:HMPREF0421_21228

4. 3-oxoacyl-[acyl-carrier-protein] synthase, EC 2.3.1.179, 2.3.1.180, 2.3.1.41
   Myristoyl-ACP + Malonyl-acyl-carrierprotein- <-> 3-oxohexadecanoyl-acp + ACP + CO2  (cytosol)
   Genes: gvg:HMPREF0421_21228

5. (3R)-3-Hydroxypalmitoyl-[acyl-carrier-protein]:NADP+ oxidoreductase, EC 1.1.1.100, 2.3.1.85, 2.3.1.86
   R-3-hydroxypalmitoyl-acyl-carrierprotein- + NADP + 2 H+ <-> NADPH + 3-oxohexadecanoyl-acp  (cytosol)
   Genes: gvg:HMPREF0421_21228

6. Acetoacetyl-[Acyl-Carrier Protein] Synthase, EC 2.3.1.179, 2.3.1.180, 2.3.1.41
   Acetyl-ACP + Malonyl-acyl-carrierprotein- <-> Acetoacetyl-ACP + CO2 + ACP  (cytosol)
   Genes: gvg:HMPREF0421_21228

7. (3R)-3-Hydroxybutanoyl-[acyl-carrier protein]:NADP+ oxidoreductase, EC 1.1.1.100, 2.3.1.85, 2.3.1.86
   (R)-3-Hydroxybutanoyl-[acyl-carrier protein] + NADP <-> NADPH + Acetoacetyl-ACP  (cytosol)
   Genes: gvg:HMPREF0421_21228

8. 3-Oxoacyl-[Acyl-Carrier-Protein] Synthase Homolog, EC 2.3.1.-, 2.3.1.179, 2.3.1.41
   hexadecanoyl-acp + H+ + Malonyl-acyl-carrierprotein- <-> 3-Oxostearoyl-[acp] + CO2 + ACP  (cytosol)
   Genes: gvg:HMPREF0421_21228

9. Beta-Ketoacyl-Acp Synthetase, EC 2.3.1.179, 2.3.1.180, 2.3.1.41
   Dodecanoyl-ACP + Malonyl-acyl-carrierprotein- <-> CO2 + 3-oxotetradecanoyl-acp + ACP  (cytosol)
   Genes: gvg:HMPREF0421_21228

10. 3-Oxo-Meristoyl-[Acyl-Carrier Protein] Reductase, EC 1.1.1.100, 2.3.1.85, 2.3.1.86
   HMA + NADP <-> 3-oxotetradecanoyl-acp + NADPH  (cytosol)
   Genes: gvg:HMPREF0421_21228

11. FabD, EC 2.3.1.39, 2.3.1.85, 2.3.1.86
   Malonyl-CoA + H+ + ACP <-> CoA + Malonyl-acyl-carrierprotein-  (cytosol)
   Genes: gvg:HMPREF0421_21228

12. 3-oxo-decanoyl-[acyl-carrier protein] synthase, EC 2.3.1.179, 2.3.1.180, 2.3.1.41
   Octanoyl-ACP + Malonyl-acyl-carrierprotein- <-> 3-oxodecanoyl-acp + CO2 + ACP  (cytosol)
   Genes: gvg:HMPREF0421_21228

13. (3R)-3-Hydroxydecanoyl-[acyl-carrier-protein]:NADP+ oxidoreductase, EC 1.1.1.100, 2.3.1.85, 2.3.1.86
   (R)-3-Hydroxydecanoyl-[acyl-carrier protein] + NADP <-> NADPH + H+ + 3-oxodecanoyl-acp  (cytosol)
   Genes: gvg:HMPREF0421_21228

14. 3-oxoacyl-[acyl-carrier-protein] synthase III, beta-ketoacyl-ACP synthase III / 3-ketoacyl-acyl carrier protein synthase III (KAS III), EC 2.3.1.179, 2.3.1.180, 2.3.1.38
   Acetyl-CoA + ACP <-> CoA + Acetyl-ACP  (cytosol)
   Genes: gvg:HMPREF0421_21228

15. 3-oxo-hexanoyl-[acyl-carrier protein] synthase, EC 2.3.1.179, 2.3.1.180, 2.3.1.41
   Butyryl-ACP + Malonyl-acyl-carrierprotein- <-> 3-Oxohexanoyl-[acp] + CO2 + ACP  (cytosol)
   Genes: gvg:HMPREF0421_21228

16. 3-Hydroxyhexanoyl-[Acyl-Carrier Protein] Reductase, EC 1.1.1.100, 2.3.1.85, 2.3.1.86
   NADP + D-3-Hydroxyhexanoyl-[acp] <-> NADPH + 3-Oxohexanoyl-[acp]  (cytosol)
   Genes: gvg:HMPREF0421_21228

17. 3-oxo-octanoyl-[acyl-carrier protein] synthase, EC 2.3.1.179, 2.3.1.180, 2.3.1.41
   H+ + Hexanoyl-ACP + Malonyl-acyl-carrierprotein- <-> CO2 + 3-oxooctanoyl-acp + ACP  (cytosol)
   Genes: gvg:HMPREF0421_21228

18. (3R)-3-Hydroxyoctanoyl-[acyl-carrier-protein]:NADP+ oxidoreductase, EC 1.1.1.100, 2.3.1.85, 2.3.1.86
   (R)-3-Hydroxyoctanoyl-[acyl-carrier protein] + NADP <-> 3-oxooctanoyl-acp + NADPH + H+  (cytosol)
   Genes: gvg:HMPREF0421_21228

19. Trans Dodec-2-Enoyl-[Acp] Reductase, EC 1.3.1.9, 2.3.1.86
   Dodecanoyl-ACP + NAD <-> (2E)-Dodecenoyl-[acp] + NADH + 2 H+  (cytosol)
   Genes: gvg:HMPREF0421_21228

20. Fatty-Acid Synthase, EC 2.3.1.85, 2.3.1.86, 4.2.1.58
   D-3-Hydroxydodecanoyl-[acp] <-> H2O + (2E)-Dodecenoyl-[acp]  (cytosol)
   Genes: gvg:HMPREF0421_21228

21. 2enoyl-acp reductase (c10:0), EC 1.3.1.9, 2.3.1.86
   Decanoyl-ACP + NAD <-> (2E)-Decenoyl-[acp] + NADH + 2 H+  (cytosol)
   Genes: gvg:HMPREF0421_21228

22. Fatty-Acid Synthase, EC 2.3.1.85, 2.3.1.86, 4.2.1.58
   (R)-3-Hydroxydecanoyl-[acyl-carrier protein] <-> H2O + H+ + (2E)-Decenoyl-[acp]  (cytosol)
   Genes: gvg:HMPREF0421_21228

23. Fatty-Acid Synthase, EC 2.3.1.85, 2.3.1.86, 4.2.1.58
   (R)-3-Hydroxyoctanoyl-[acyl-carrier protein] <-> (2E)-Octenoyl-[acp] + H2O  (cytosol)
   Genes: gvg:HMPREF0421_21228

24. Trans Oct-2-Enoyl-[Acp] Reductase, EC 1.3.1.9, 2.3.1.86
   Octanoyl-ACP + NAD <-> NADH + H+ + (2E)-Octenoyl-[acp]  (cytosol)
   Genes: gvg:HMPREF0421_21228

25. Fatty-Acid Synthase, EC 2.3.1.85, 2.3.1.86, 4.2.1.59
   HMA <-> (2E)-Tetradecenoyl-[acp] + H2O  (cytosol)
   Genes: gvg:HMPREF0421_21228

26. C-acyltransferase(decarboxylating, oxoacyl- and enoyl-reducing), EC 1.3.1.9, 2.3.1.86
   NAD + Myristoyl-ACP <-> NADH + 2 H+ + (2E)-Tetradecenoyl-[acp]  (cytosol)
   Genes: gvg:HMPREF0421_21228

27. 2enoyl-acp reductase (c16:0), EC 1.3.1.9, 2.3.1.86
   NAD + hexadecanoyl-acp <-> (2E)-Hexadecenoyl-[acp] + NADH + H+  (cytosol)
   Genes: gvg:HMPREF0421_21228

28. Fatty-Acid Synthase, EC 2.3.1.85, 2.3.1.86, 4.2.1.61
   2 H+ + R-3-hydroxypalmitoyl-acyl-carrierprotein- <-> H2O + (2E)-Hexadecenoyl-[acp]  (cytosol)
   Genes: gvg:HMPREF0421_21228

29. Trans Hex-2-Enoyl-[Acp]-Reductase, EC 1.3.1.9, 2.3.1.86
   Hexanoyl-ACP + NAD <-> (2E)-Hexenoyl-[acp] + NADH + H+  (cytosol)
   Genes: gvg:HMPREF0421_21228

30. Fatty-Acid Synthase, EC 2.3.1.85, 2.3.1.86, 4.2.1.58
   D-3-Hydroxyhexanoyl-[acp] <-> H2O + (2E)-Hexenoyl-[acp]  (cytosol)
   Genes: gvg:HMPREF0421_21228

31. 2enoyl-acp reductase (c4:0), EC 1.3.1.9, 2.3.1.86
   Butyryl-ACP + NAD <-> But-2-enoyl-[acyl-carrier protein] + NADH + 2 H+  (cytosol)
   Genes: gvg:HMPREF0421_21228

32. Crotonoyl-[Acyl-Carrier-Protein] Hydratase, EC 4.2.1.58
   (R)-3-Hydroxybutanoyl-[acyl-carrier protein] <-> H2O + But-2-enoyl-[acyl-carrier protein]  (cytosol)
   Genes: gvg:HMPREF0421_21228

33. ACCOACr, EC 6.4.1.2
   ATP + Acetyl-CoA + H2CO3 -> ADP + Phosphate + H+ + Malonyl-CoA  (cytosol)
   Genes: gvg:HMPREF0421_21230

Genes: gvg:HMPREF0421_20805, gvg:HMPREF0421_20952, gvh:HMPREF9231_0834, gvg:HMPREF0421_21228, gvg:HMPREF0421_21230

Subsystem: Fatty acid biosynthesis